One subsystem of Lactobacillus farraginis DSM 18382 = JCM 14108 (Tjmoutinho/Lactobacillus), a genome-scale metabolic model of Lentilactobacillus farraginis DSM 18382 = JCM 14108: 4 reactions and 2 genes.
The model file names no subsystems; reactions are grouped by the subsystem or pathway that their identifiers have in BiGG, VMH, KEGG or MetaCyc, so a group may be only a fragment of its pathway.

1. rxn07875, EC 1.2.1.-, 1.2.1.86
   H2O + NAD + Geranial <=> NADH + 2 H+ + Geranic acid  (cytosol)
   Genes: 1423743_._5_._peg_._1743

2. rxn07876, EC 1.2.1.-
   H2O + NAD + (R)-(+)-Citronellal <=> NADH + 2 H+ + Citronellate  (cytosol)
   Genes: 1423743_._5_._peg_._1743

3. rxn07885, EC 1.2.1.-
   H2O + NAD + (S)-(-)-Citronellal <=> NADH + 2 H+ + Citronellate  (cytosol)
   Genes: 1423743_._5_._peg_._1743

4. 3-hydroxy-5-methylhex-4-enoyl-CoA:NAD+ oxidoreductase, EC 1.1.1.35
   NAD + 3-Hydroxy-5-methylhex-4-enoyl-CoA <=> NADH + H+ + 5-Methyl-3-oxo-4-hexenoyl-CoA  (cytosol)
   Genes: 1423743_._5_._peg_._2704

Subsystem: Geraniol degradation